Cardiolipin Biosynthesis CL(12:0/14:1(9Z)/20:1(13Z)/24:1(9Z)) (SMP0005980, PW006778)

Organism: Saccharomyces cerevisiae
Category: Metabolite Pathway / Metabolic

Summary:
The biosynthesis of cardiolipin (CL) begins in the endoplasmic reticulum. Glycerone phosphate interacts with an NADPH resulting in the release of NADP and glycerol 3-phosphate. Glycerol 3-phosphate reacts with glycerol-3-phosphate O-acyltransferase resulting in the release of 1-acyl-sn-glycerol 3-phosphate (lysophosphatidic acid or LysoPA). The resulting compound reacts with an acyl-CoA via lysophosphatidate acyltransferase, resulting in the release of a phosphatidic acid (PA or 1,2-diacyl-sn-glycerol 3-phosphate). Phosphatidic acid is transported to the mitochondrial outer membrane. Once in, it gets transported into the mitochondrial inner membrane. The phosphatidic acid reacts with cytidine triphosphate through a phosphatidate cytidyltransferase resulting in the release of a CDP-diacylglycerol (CDP-DG). The resulting compound reacts with a glycerol 3-phosphate through a CDP-diacylglycerol-glycerol-3-phosphate 3-phosphatidyltransferase resulting in the release of cytidine monophosphate and phosphatidylglycerophosphate (PGP). PGP reacts with phosphatidylglycerophosphatase GEP4 resulting in the release of phosphatidylglycerol (PG). PG reacts with a CDP-DG through a cardiolipin synthase resulting in the release of CL and cytidine monophosphate. Cardiolipin remodelling begins with the removal of an acyl chain to form 1-monolysocardiolipin (1-MLCL) via the lipase Cld1p. This is followed by the enzyme Taz1p transferring an acyl chain from a phospholipid (e.g. phosphatidylcholine) to reform cardiolipin.

Steps:
1. Hydrogen Ion + Glycerone phosphate + NADPH => NADP + Glycerol 3-phosphate
2. (2E)-Hexadecenoyl-CoA + Glycerol 3-phosphate => Coenzyme A + 1-palmitoylglycerol 3-phosphate; catalyst: Glycerol-3-phosphate O-acyltransferase (GPT2, SCT1)
3. Palmityl-CoA + 1-palmitoylglycerol 3-phosphate => Coenzyme A + PA(12:0/14:1(9Z)); catalyst: oleoyl-CoA: lysophosphatidate acyltransferase (LOA1, ALE1, TGL4, SLC1, TGL5)
4. Transport: PA(12:0/14:1(9Z)) [Mitochondrial Outer Membrane] => PA(12:0/14:1(9Z)) [Inner Membrane]; transporter: Ups1/Mdm35p heterodimer (UPS1, MDM35)
5. Transport: PA(12:0/14:1(9Z)) [Endoplasmic Reticulum] => PA(12:0/14:1(9Z)) [Mitochondrial Outer Membrane]; transporter: ERMES COMPLEX (MMM1, MDM12, MDM10, MDM34)
6. PA(12:0/14:1(9Z)) + Cytidine triphosphate + Hydrogen Ion => CDP-DG(12:0/14:1(9Z)) + Pyrophosphate; catalyst: Phosphatidate cytidylyltransferase (CDS1, TAM41); EC 2.7.7.41
7. CDP-DG(12:0/14:1(9Z)) + Glycerol 3-phosphate => Cytidine monophosphate + PGP(16:0/16:0) + Hydrogen Ion; catalyst: CDP-diacylglycerol--glycerol-3-phosphate 3-phosphatidyltransferase (PGS1); EC 2.7.8.5
8. Water + PGP(16:0/16:0) => PG(16:0/16:0) + Phosphate; catalyst: Phosphatidylglycerophosphatase GEP4, mitochondrial (GEP4); EC 3.1.3.27
9. CDP-DG(20:1(13Z)/24:1(9Z)) + PG(16:0/16:0) => Cytidine monophosphate + CL(12:0/14:1(9Z)/20:1(13Z)/24:1(9Z)) + Hydrogen Ion; catalyst: Cardiolipin synthase (CMP-forming) (CRD1); EC 2.7.8.41
10. CL(12:0/14:1(9Z)/20:1(13Z)/24:1(9Z)) => CL(12:0/14:1(9Z)/20:1(13Z)/24:1(9Z)) (the change is not specified)
11. CL(12:0/14:1(9Z)/20:1(13Z)/24:1(9Z)) => 1-MLCL(0:0/12:0/14:1(9Z)/20:1(13Z)); catalyst: lipase Cldp1 (CENPK1137D_3078)
12. 1-MLCL(0:0/12:0/14:1(9Z)/20:1(13Z)) => 2-MLCL(16:0/16:0/16:0/0:0)
13. 2-MLCL(16:0/16:0/16:0/0:0) => 2-MLCL(16:0/16:0/16:0/0:0) (the change is not specified)
14. 2-MLCL(16:0/16:0/16:0/0:0) => CL(12:0/14:1(9Z)/20:1(13Z)/24:1(9Z)); catalyst: transacylase Taz1p (CENPK1137D_1833)

Proteins:
Glycerol-3-phosphate O-acyltransferase 2 (GPT2, P36148); Glycerol-3-phosphate O-acyltransferase 1 (SCT1, P32784); acyl-CoA:lyso-phospholipid acyltransferase (ALE1, Q08548); Probable 1-acyl-sn-glycerol-3-phosphate acyltransferase (SLC1, P33333); Lipase 4 (TGL4, P36165); Lysophosphatidic acid:oleoyl-CoA acyltransferase 1 (LOA1, Q06508); Lipase 5 (TGL5, Q12043); CDP-diacylglycerol--glycerol-3-phosphate 3-phosphatidyltransferase (PGS1, P25578); Phosphatidate cytidylyltransferase, mitochondrial (TAM41, P53230); Phosphatidylglycerophosphatase GEP4, mitochondrial (GEP4, P38812); Protein UPS1, mitochondrial (UPS1, Q05776); Mitochondrial distribution and morphology protein 34 (MDM34, P53083); Phosphatidate cytidylyltransferase (CDS1, P38221); Mitochondrial distribution and morphology protein 35 (MDM35, O60200); Maintenance of mitochondrial morphology protein 1 (MMM1, P41800); Mitochondrial distribution and morphology protein 10 (MDM10, P18409); Mitochondrial distribution and morphology protein 12 (MDM12, Q92328); Cardiolipin synthase (CMP-forming) (CRD1, Q07560); lipase Cldp1 (CENPK1137D_3078, N1P9W4); transacylase Taz1p (CENPK1137D_1833, N1NWI7)

Metabolites:
(2E)-Hexadecenoyl-CoA; 1-MLCL(0:0/12:0/14:1(9Z)/20:1(13Z)); 1-palmitoylglycerol 3-phosphate; 2-MLCL(16:0/16:0/16:0/0:0); CDP-DG(12:0/14:1(9Z)); CDP-DG(20:1(13Z)/24:1(9Z)); CL(12:0/14:1(9Z)/20:1(13Z)/24:1(9Z)); Coenzyme A; Cytidine monophosphate; Cytidine triphosphate; Glycerol 3-phosphate; Glycerone phosphate; Hydrogen Ion; NADP; NADPH; PA(12:0/14:1(9Z)); PG(16:0/16:0); PGP(16:0/16:0); Palmityl-CoA; Phosphate; Pyrophosphate; Water

References:
PMID 8196651, PMID 7961476, PMID 15210723, PMID 7476212, PMID 8789261, PMID 9169874, PMID 11544256, PMID 8196765, PMID 24374639, PMID 7608137, PMID 1332308, PMID 8972579, PMID 8203164